One subsystem of Gut microbiome atlas model msp_0211, a genome-scale metabolic model of Mediterranea massiliensis (metagenomic species pangenome msp_0211): 13 reactions.
The model file names no subsystems; reactions are grouped by the subsystem or pathway that their identifiers have in BiGG, VMH, KEGG or MetaCyc, so a group may be only a fragment of its pathway.

reaction | equation | compartment | EC | gene rule | PMID
ATP:L-rhamnulose 1-phosphotransferase | ATP + L-Rhamnulose <=> ADP + L-Rhamnulose 1-phosphate | cytosol | 2.7.1.5 | - | -
L-Rhamnulose-1-phosphate lactaldehyde-lyase | L-Rhamnulose 1-phosphate <=> Glycerone-phosphate + L-Lactaldehyde | cytosol | 4.1.2.19 | - | -
L-Fuculose-1-phosphate lactaldehyde-lyase | L-Fuculose1-phosphate <=> Glycerone-phosphate + L-Lactaldehyde | cytosol | 4.1.2.17 | - | -
ATP:6-deoxy-L-galactose 1-phosphotransferase | ATP + L-Fucose <=> ADP + L-Fucose 1-phosphate | cytosol | 2.7.1.52 | - | -
L-Fucose ketol-isomerase | L-Fucose <=> L-Fuculose | cytosol | 5.3.1.25 | - | -
ATP:L-fuculose 1-phosphotransferase | ATP + L-Fuculose => ADP + L-Fuculose1-phosphate | cytosol | 2.7.1.51 | - | -
Protein-N(pai)-phosphohistidine:sugar N(pai)-phosphotransferase | H+ + D-Mannose + Protein N-pros-phosphohistidine => D-mannose-6-phosphate + Protein histidine | cytosol | 2.7.1.69 | - | -
D-Mannose 6-phosphate 1,6-phosphomutase | D-mannose-6-phosphate <=> D-Mannose1-phosphate | cytosol | 5.4.2.8 | - | -
GTP:alpha-D-mannose-1-phosphate guanylyltransferase | GTP + D-Mannose1-phosphate <=> PPi + GDP-mannose | cytosol | 2.7.7.13 | - | -
GDPmannose 4,6-hydro-lyase | GDP-mannose => H2O + GDP-4-dehydro-D-rhamnose | cytosol | 4.2.1.47 | - | -
GDP-L-fucose:NADP+ 4-oxidoreductase (3,5-epimerizing) | NADPH + H+ + GDP-4-dehydro-D-rhamnose => NADP + GDP-L-fucose | cytosol | 1.1.1.271 | - | -
Protein-N(pai)-phosphohistidine:sugar N(pai)-phosphotransferase | H+ + D-Fructose + Protein N-pros-phosphohistidine => D-fructose-1-phosphate + Protein histidine | cytosol | 2.7.1.69 | - | -
D-Fructose 1-phosphate D-glyceraldehyde-3-phosphate-lyase | D-fructose-1-phosphate => Glycerone-phosphate + D-Glyceraldehyde | cytosol | 4.1.2.13 | - | -

Subsystem: Fructose and mannose metabolism